Glycerophospholipid metabolism in Streptococcus agalactiae GB00543
Subsystem of AGORA2 Streptococcus agalactiae GB00543, a genome-scale metabolic model of Streptococcus agalactiae GB00543, version 2.01. It holds 128 reactions and 40 genes.

reaction | equation | compartment | EC | gene rule | PMID
AIHPDCOATA: 14-methyl-hexa-decanoyl-ACP[acyl-carrier-protein] transferase | 14-methyl-hexa-decanoyl-ACP + CoA <=> acyl carrier protein + fa12coa,Anteiso-C17:0 CoA Anteisoheptadecanoyl-CoA | cytosol | 2.3.1.180 | SAG0326_RS119525 or WP_001045399.1 | -
2MBCOATA: 2-methylbutanoyl-CoA[acyl-carrier-protein] transferase | 2-methylbutanoyl-CoA(4-) + acyl carrier protein <=> 2-methylbutanoyl-ACP,2-methylbutyryl-ACP + CoA | cytosol | 2.3.1.180 | SAG0326_RS119525 or WP_001045399.1 | -
AIPDCOATA: 12-methyl-tetra-decanoyl-ACP[acyl-carrier-protein] transferase | 12-methyl-tetra-decanoyl-ACP + CoA <=> acyl carrier protein + fa4coa,Anteiso-C15:0 CoA Anteisopentadecanoyl-CoA | cytosol | 2.3.1.180 | WP_001045399.1 or SAG0326_RS119525 | -
IBCOATA: 2-methylpropionyl-CoA[acyl-carrier-protein] transferase | acyl carrier protein + isobutyryl-CoA(4-) <=> 2-methylpropionyl-ACP,isobutyryl-ACP + CoA | cytosol | 2.3.1.180 | SAG0326_RS119525 or WP_001045399.1 | -
IHDCOATA: 14-methyl-pentadecanoyl-ACP[acyl-carrier-protein] transferase | 14-methyl-pentadecanoyl-ACP + CoA <=> acyl carrier protein + fa6coa,Iso-C16:0 CoA Isohexadecanoyl-CoA | cytosol | 2.3.1.180 | WP_001045399.1 or SAG0326_RS119525 | -
IHPDCOATA: 15-methyl-hexa-decanoyl-ACP[acyl-carrier-protein] transferase | 15-methyl-hexa-decanoyl-ACP + CoA <=> acyl carrier protein + fa11coa, Iso-C17:0 CoA Isoheptadecanoyl-CoA | cytosol | 2.3.1.180 | SAG0326_RS119525 or WP_001045399.1 | -
IPDCOATA: 13-methyl-tetra-decanoyl-ACP[acyl-carrier-protein] transferase | 13-methyl-tetra-decanoyl-ACP + CoA <=> acyl carrier protein + fa3coa,Iso-C15:0 CoA Isopentadecanoyl-CoA | cytosol | 2.3.1.180 | WP_001045399.1 or SAG0326_RS119525 | -
ITDCOATA: 12-methyl-tridecanoyl-ACP[acyl-carrier-protein] transferase | 12-methyl-tridecanoyl-ACP + CoA <=> acyl carrier protein + fa1coa,Iso-C14:0 CoA Isotetradecanoyl-CoA | cytosol | 2.3.1.180 | WP_001045399.1 or SAG0326_RS119525 | -
IVCOATA: 3-methylbutanoyl-CoA[acyl-carrier-protein] transferase | acyl carrier protein + Isovaleryl-CoA <=> 3-methylbutanoyl-ACP,isovaleryl-ACP + CoA | cytosol | 2.3.1.180 | WP_001045399.1 or SAG0326_RS119525 | -
PMTCOATA: hexadecanoyl-ACP[acyl-carrier-protein] transferase | CoA + Palmitoyl-ACP (n-C16:0ACP) <=> acyl carrier protein + Palmitoyl-CoA (n-C16:0CoA) | cytosol | 2.3.1.180 | WP_001045399.1 or SAG0326_RS119525 | -
STCOATA: stearyl-ACP[acyl-carrier-protein] transferase | CoA + Octadecanoyl-ACP (n-C18:0ACP) <=> acyl carrier protein + Stearoyl-CoA (n-C18:0CoA) | cytosol | 2.3.1.180 | SAG0326_RS119525 or WP_001045399.1 | -
TDCOATA: tetradecanoyl-ACP[acyl-carrier-protein] transferase | CoA + Myristoyl-ACP (n-C14:0ACP) <=> acyl carrier protein + Tetradecanoyl-CoA (n-C14:0CoA) | cytosol | 2.3.1.180 | SAG0326_RS119525 or WP_001045399.1 | -
ACOAAGPAT140: myristoyl-1-acylglycerol-3-phosphate O-acyltransferase | 1-tetradecanoyl-sn-glycerol 3-phosphate + Tetradecanoyl-CoA (n-C14:0CoA) => CoA + 1,2-ditetradecanoyl-sn-glycerol 3-phosphate | cytosol | 2.3.1.51 | SAG0326_RS111935 | -
DASYN140: CDP-diacylglycerol synthetase (n-C14:0) | CTP + H+ + 1,2-ditetradecanoyl-sn-glycerol 3-phosphate => CDP-1,2-ditetradecanoylglycerol + Diphosphate | cytosol | 2.7.7.41 | SAG0326_RS120605 or QOR44_RS09075 [WP_000664686.1] | -
PGSA140: Phosphatidylglycerol synthase (n-C14:0) | CDP-1,2-ditetradecanoylglycerol + Glycerol 3-phosphate => CMP + H+ + Phosphatidylglycerophosphate (ditetradecanoyl, n-C14:0) | cytosol | 2.7.8.5 | SAG0326_RS114605 or WP_000976003.1 | -
PGPP140: phosphatidylglycerol phosphate phosphatase (n-C14:0) | H2O + Phosphatidylglycerophosphate (ditetradecanoyl, n-C14:0) => Phosphatidylglycerol (ditetradecanoyl, n-C14:0) + phosphate | cytosol | 3.1.3.27 | SAG0326_RS117230 | -
CLPNS140: myristoyl-cardiolipin synthase | 2 Phosphatidylglycerol (ditetradecanoyl, n-C14:0) <=> cardiolipin (tetratetradecanoyl, n-C14:0) + Glycerol | cytosol | 2.7.8.- | SAG0326_RS118855 | -
CLPNS160: palmitoyl-cardiolipin synthase | 2 Phosphatidylglycerol (dihexadecanoyl, n-C16:0) <=> cardiolipin (tetrahexadecanoyl, n-C16:0) + Glycerol | cytosol | 2.7.8.- | SAG0326_RS118855 | -
CLPNS180: stearoyl-cardiolipin synthase | 2 Phosphatidylglycerol (dioctadecanoyl, n-C18:0) <=> cardiolipin (tetraoctadecanoyl, n-C18:0) + Glycerol | cytosol | 2.7.8.- | SAG0326_RS118855 | -
CLPNSAI15: anteisopentadecanoyl-cardiolipin synthase | 2 Phosphatidylglycerol (12-methyl-tetradecanoyl, anteiso-C15) <=> cardiolipin (12-methyl-tetradecanoyl, anteiso-C15) + Glycerol | cytosol | 2.7.8.- | SAG0326_RS118855 | -
CLPNSAI17: anteisoheptadecanoyl-cardiolipin synthase | 2 Phosphatidylglycerol (14-methyl-hexadecanoyl, anteiso-C17) <=> cardiolipin (14-methyl-hexadecanoyl, anteiso-C17) + Glycerol | cytosol | 2.7.8.- | SAG0326_RS118855 | -
CLPNSI14: isotetradecanoyl-cardiolipin synthase | 2 Phosphatidylglycerol (12-methyltridecanoyl, iso-C14) <=> cardiolipin (12-methyl-tridecanoyl, iso-C14) + Glycerol | cytosol | 2.7.8.- | SAG0326_RS118855 | -
CLPNSI15: isopentadecanoyl-cardiolipin synthase | 2 Phosphatidylglycerol (13-methyltetradecanoyl, iso-C15) <=> cardiolipin (13-methyl-tetradecanoyl, iso-C15) + Glycerol | cytosol | 2.7.8.- | SAG0326_RS118855 | -
CLPNSI16: isohexadecanoyl-cardiolipin synthase | 2 Phosphatidylglycerol (14-methylpentadecanoyl, iso-C16) <=> cardiolipin (14-methyl-pentadecanoyl, iso-C16) + Glycerol | cytosol | 2.7.8.- | SAG0326_RS118855 | -
CLPNSI17: isoheptadecanoyl-cardiolipin synthase | 2 Phosphatidylglycerol (15-methyl-hexadecanoyl, iso-C17) <=> cardiolipin (15-methyl-hexadecanoyl, iso-C17) + Glycerol | cytosol | 2.7.8.- | SAG0326_RS118855 | -
GLYCDx: Glycerol dehydrogenase | Glycerol + NAD+ => glycerone + H+ + NADH | cytosol | 1.1.1.6 | (SAG0326_RS120315 or QOR44_RS09470 [WP_000210838.1] or SAG0326_RS120125 or QOR44_RS01865 [WP_000862118.1]) or (SAG0326_RS120315 or QOR44_RS09470 [WP_000210838.1] or SAG0326_RS120125 or QOR44_RS01865 [WP_000862118.1]) | -
GLYK: Glycerol Kinase | ATP + Glycerol => ADP + Glycerol 3-phosphate + H+ | cytosol | 2.7.1.30 | SAG0326_RS113160 or WP_000093525.1 | -
G3PAT120: glycerol-3-phosphate acyltransferase (C12:0) | Dodecanoyl-ACP (n-C12:0ACP) + Glycerol 3-phosphate => 1-acyl-sn-glycerol 3-phosphate(2-) + acyl carrier protein | cytosol | 2.3.1.15 | WP_001021323.1 or (SAG0326_RS119260 and SAG0326_RS112795) | -
AGPAT120: 1-tetradecanoyl-sn-glycerol 3-phosphate O-acyltransferase (n-C12:0) | 1-acyl-sn-glycerol 3-phosphate(2-) + Dodecanoyl-ACP (n-C12:0ACP) => acyl carrier protein + 1,2-didodecanoyl-sn-glycerol 3-phosphate | cytosol | 2.3.1.51 | SAG0326_RS111935 | -
DASYN120: CDP-diacylglycerol synthetase (n-C12:0) | CTP + H+ + 1,2-didodecanoyl-sn-glycerol 3-phosphate => CDP-1,2-didodecanoylglycerol + Diphosphate | cytosol | 2.7.7.41 | SAG0326_RS120605 or QOR44_RS09075 [WP_000664686.1] | -
PGSA120: Phosphatidylglycerol synthase (n-C12:0) | CDP-1,2-didodecanoylglycerol + Glycerol 3-phosphate => CMP + H+ + Phosphatidylglycerophosphate (didodecanoyl, n-C12:0) | cytosol | 2.7.8.5 | WP_000976003.1 or SAG0326_RS114605 | -
PGPP120: phosphatidylglycerol phosphate phosphatase (n-C14:0) | H2O + Phosphatidylglycerophosphate (didodecanoyl, n-C12:0) => Phosphatidylglycerol (didodecanoyl, n-C12:0) + phosphate | cytosol | 3.1.3.27 | SAG0326_RS117230 | -
G3PAT140: glycerol-3-phosphate acyltransferase (C14:0) | Glycerol 3-phosphate + Myristoyl-ACP (n-C14:0ACP) => 1-tetradecanoyl-sn-glycerol 3-phosphate + acyl carrier protein | cytosol | 2.3.1.15 | WP_001021323.1 or (SAG0326_RS119260 and SAG0326_RS112795) | -
AGPAT140: 1-tetradecanoyl-sn-glycerol 3-phosphate O-acyltransferase (n-C14:0) | 1-tetradecanoyl-sn-glycerol 3-phosphate + Myristoyl-ACP (n-C14:0ACP) => acyl carrier protein + 1,2-ditetradecanoyl-sn-glycerol 3-phosphate | cytosol | 2.3.1.51 | SAG0326_RS111935 | -
G3PAT141: glycerol-3-phosphate acyltransferase (C14:1) | Glycerol 3-phosphate + cis-tetradec-7-enoyl-[acyl-carrier protein] (n-C14:1) => 1-tetradec-7-enoyl-sn-glycerol 3-phosphate + acyl carrier protein | cytosol | 2.3.1.15 | WP_001021323.1 or (SAG0326_RS119260 and SAG0326_RS112795) | -
AGPAT141: 1-tetradec-7-enoyl-sn-glycerol 3-phosphate O-acyltransferase (n-C14:1) | 1-tetradec-7-enoyl-sn-glycerol 3-phosphate + cis-tetradec-7-enoyl-[acyl-carrier protein] (n-C14:1) => acyl carrier protein + 1,2-ditetradec-7-enoyl-sn-glycerol 3-phosphate | cytosol | 2.3.1.51 | SAG0326_RS111935 | -
DASYN141: CDP-diacylglycerol synthetase (n-C14:1) | CTP + H+ + 1,2-ditetradec-7-enoyl-sn-glycerol 3-phosphate => CDP-1,2-ditetradec-7-enoylglycerol + Diphosphate | cytosol | 2.7.7.41 | SAG0326_RS120605 or QOR44_RS09075 [WP_000664686.1] | -
PGSA141: Phosphatidylglycerol synthase (n-C14:1) | CDP-1,2-ditetradec-7-enoylglycerol + Glycerol 3-phosphate => CMP + H+ + Phosphatidylglycerophosphate (ditetradec-7-enoyl, n-C14:1) | cytosol | 2.7.8.5 | SAG0326_RS114605 or WP_000976003.1 | -
PGPP141: phosphatidylglycerol phosphate phosphatase (n-C14:1) | H2O + Phosphatidylglycerophosphate (ditetradec-7-enoyl, n-C14:1) => Phosphatidylglycerol (ditetradec-7-enoyl, n-C14:1) + phosphate | cytosol | 3.1.3.27 | SAG0326_RS117230 | -
G3PAT160: glycerol-3-phosphate acyltransferase (C16:0) | Glycerol 3-phosphate + Palmitoyl-ACP (n-C16:0ACP) => 1-hexadecanoyl-sn-glycerol 3-phosphate + acyl carrier protein | cytosol | 2.3.1.15 | WP_001021323.1 or (SAG0326_RS119260 and SAG0326_RS112795) | -
ACOAAGPAT160: palmitoyl-1-acylglycerol-3-phosphate O-acyltransferase | 1-hexadecanoyl-sn-glycerol 3-phosphate + Palmitoyl-CoA (n-C16:0CoA) => CoA + 1,2-dihexadecanoyl-sn-glycerol 3-phosphate | cytosol | 2.3.1.51 | SAG0326_RS111935 | -
DASYN160: CDP-diacylglycerol synthetase (n-C16:0) | CTP + H+ + 1,2-dihexadecanoyl-sn-glycerol 3-phosphate => CDP-1,2-dihexadecanoylglycerol + Diphosphate | cytosol | 2.7.7.41 | SAG0326_RS120605 or QOR44_RS09075 [WP_000664686.1] | -
PGSA160: Phosphatidylglycerol synthase (n-C16:0) | CDP-1,2-dihexadecanoylglycerol + Glycerol 3-phosphate => CMP + H+ + Phosphatidylglycerophosphate (dihexadecanoyl, n-C16:0) | cytosol | 2.7.8.5 | WP_000976003.1 or SAG0326_RS114605 | -
PGPP160: phosphatidylglycerol phosphate phosphatase (n-C16:0) | H2O + Phosphatidylglycerophosphate (dihexadecanoyl, n-C16:0) => Phosphatidylglycerol (dihexadecanoyl, n-C16:0) + phosphate | cytosol | 3.1.3.27 | SAG0326_RS117230 | -
AGPAT160: 1-hexadecanoyl-sn-glycerol 3-phosphate O-acyltransferase (n-C16:0) | 1-hexadecanoyl-sn-glycerol 3-phosphate + Palmitoyl-ACP (n-C16:0ACP) => acyl carrier protein + 1,2-dihexadecanoyl-sn-glycerol 3-phosphate | cytosol | 2.3.1.51 | SAG0326_RS111935 | -
G3PAT161: glycerol-3-phosphate acyltransferase (C16:1) | Glycerol 3-phosphate + cis-hexadec-9-enoyl-[acyl-carrier protein] (n-C16:1) => 1-hexadec-9-enoyl-sn-glycerol 3-phosphate + acyl carrier protein | cytosol | 2.3.1.15 | WP_001021323.1 or (SAG0326_RS112795 and SAG0326_RS119260) | -
AGPAT161: 1-hexadec-7-enoyl-sn-glycerol 3-phosphate O-acyltransferase (n-C16:1) | 1-hexadec-9-enoyl-sn-glycerol 3-phosphate + cis-hexadec-9-enoyl-[acyl-carrier protein] (n-C16:1) => acyl carrier protein + 1,2-dihexadec-9-enoyl-sn-glycerol 3-phosphate | cytosol | 2.3.1.51 | SAG0326_RS111935 | -
DASYN161: CDP-diacylglycerol synthetase (n-C16:1) | CTP + H+ + 1,2-dihexadec-9-enoyl-sn-glycerol 3-phosphate => CDP-1,2-dihexadec-9-enoylglycerol + Diphosphate | cytosol | 2.7.7.41 | QOR44_RS09075 [WP_000664686.1] or SAG0326_RS120605 | -
PGSA161: Phosphatidylglycerol synthase (n-C16:1) | CDP-1,2-dihexadec-9-enoylglycerol + Glycerol 3-phosphate => CMP + H+ + Phosphatidylglycerophosphate (dihexadec-9-enoyl, n-C16:1) | cytosol | 2.7.8.5 | WP_000976003.1 or SAG0326_RS114605 | -
PGPP161: phosphatidylglycerol phosphate phosphatase (n-C16:1) | H2O + Phosphatidylglycerophosphate (dihexadec-9-enoyl, n-C16:1) => Phosphatidylglycerol (dihexadec-9-enoyl, n-C16:1) + phosphate | cytosol | 3.1.3.27 | SAG0326_RS117230 | -
G3PAT180: glycerol-3-phosphate acyltransferase (C18:0) | Glycerol 3-phosphate + Octadecanoyl-ACP (n-C18:0ACP) => 1-octadecanoyl-sn-glycerol 3-phosphate + acyl carrier protein | cytosol | 2.3.1.15 | WP_001021323.1 or (SAG0326_RS119260 and SAG0326_RS112795) | -
ACOAAGPAT180: stearoyl-1-acylglycerol-3-phosphate O-acyltransferase | 1-octadecanoyl-sn-glycerol 3-phosphate + Stearoyl-CoA (n-C18:0CoA) => CoA + 1,2-dioctadecanoyl-sn-glycerol 3-phosphate | cytosol | 2.3.1.51 | SAG0326_RS111935 | -
DASYN180: CDP-diacylglycerol synthetase (n-C18:0) | CTP + H+ + 1,2-dioctadecanoyl-sn-glycerol 3-phosphate => CDP-1,2-dioctadecanoylglycerol + Diphosphate | cytosol | 2.7.7.41 | SAG0326_RS120605 or QOR44_RS09075 [WP_000664686.1] | -
PGSA180: Phosphatidylglycerol synthase (n-C18:0) | CDP-1,2-dioctadecanoylglycerol + Glycerol 3-phosphate => CMP + H+ + Phosphatidylglycerophosphate (dioctadecanoyl, n-C18:0) | cytosol | 2.7.8.5 | SAG0326_RS114605 or WP_000976003.1 | -
PGPP180: phosphatidylglycerol phosphate phosphatase (n-C18:0) | H2O + Phosphatidylglycerophosphate (dioctadecanoyl, n-C18:0) => Phosphatidylglycerol (dioctadecanoyl, n-C18:0) + phosphate | cytosol | 3.1.3.27 | SAG0326_RS117230 | -
PSSA180: Phosphatidylserine syntase (n-C18:0) | CDP-1,2-dioctadecanoylglycerol + L-serine => CMP + H+ + phosphatidylserine (dioctadecanoyl, n-C18:0) | cytosol | 2.7.8.8 | - | -
PSD180: Phosphatidylserine decarboxylase (n-C18:0) | H+ + phosphatidylserine (dioctadecanoyl, n-C18:0) => CO2 + phosphatidylethanolamine (dioctadecanoyl, n-C18:0) | cytosol | 4.1.1.65 | - | -
PAPA180: Phosphatidate phosphatase (n-C18:0) | H2O + 1,2-dioctadecanoyl-sn-glycerol 3-phosphate => 1,2-Diacyl-sn-glycerol (dioctadecanoyl, n-C18:0) + phosphate | cytosol | 3.1.3.4 | - | -
DAGK180: diacylglycerol kinase (n-C18:0) | 1,2-Diacyl-sn-glycerol (dioctadecanoyl, n-C18:0) + ATP => ADP + H+ + 1,2-dioctadecanoyl-sn-glycerol 3-phosphate | cytosol | 2.7.1.107 | SAG0326_RS116495 or WP_000177413.1 or WP_000833757.1 or WP_000744293.1 | -
AGPAT180: 1-octadecanoyl-sn-glycerol 3-phosphate O-acyltransferase (n-C18:0) | 1-octadecanoyl-sn-glycerol 3-phosphate + Octadecanoyl-ACP (n-C18:0ACP) => acyl carrier protein + 1,2-dioctadecanoyl-sn-glycerol 3-phosphate | cytosol | 2.3.1.51 | SAG0326_RS111935 | -
G3PAT181: glycerol-3-phosphate acyltransferase (C18:1) | Glycerol 3-phosphate + cis-octadec-11-enoyl-[acyl-carrier protein] (n-C18:1) => 1-octadec-11-enoyl-sn-glycerol 3-phosphate + acyl carrier protein | cytosol | 2.3.1.15 | WP_001021323.1 or (SAG0326_RS112795 and SAG0326_RS119260) | -
AGPAT181: 1-octadec-7-enoyl-sn-glycerol 3-phosphate O-acyltransferase (n-C18:1) | 1-octadec-11-enoyl-sn-glycerol 3-phosphate + cis-octadec-11-enoyl-[acyl-carrier protein] (n-C18:1) => acyl carrier protein + 1,2-dioctadec-11-enoyl-sn-glycerol 3-phosphate | cytosol | 2.3.1.51 | SAG0326_RS111935 | -
DASYN181: CDP-diacylglycerol synthetase (n-C18:1) | CTP + H+ + 1,2-dioctadec-11-enoyl-sn-glycerol 3-phosphate => CDP-1,2-dioctadec-11-enoylglycerol + Diphosphate | cytosol | 2.7.7.41 | SAG0326_RS120605 or QOR44_RS09075 [WP_000664686.1] | -
PGSA181: Phosphatidylglycerol synthase (n-C18:1) | CDP-1,2-dioctadec-11-enoylglycerol + Glycerol 3-phosphate => CMP + H+ + Phosphatidylglycerophosphate (dioctadec-11-enoyl, n-C18:1) | cytosol | 2.7.8.5 | SAG0326_RS114605 or WP_000976003.1 | -
PGPP181: phosphatidylglycerol phosphate phosphatase (n-C18:1) | H2O + Phosphatidylglycerophosphate (dioctadec-11-enoyl, n-C18:1) => Phosphatidylglycerol (dioctadec-11-enoyl, n-C18:1) + phosphate | cytosol | 3.1.3.27 | SAG0326_RS117230 | -
G3PATAI15: anteisopentadecanoyl-glycerol-3-phosphate O-acyltransferase | fa4coa,Anteiso-C15:0 CoA Anteisopentadecanoyl-CoA + Glycerol 3-phosphate + H+ => 1-anteisopentadecanoyl-sn-glycerol 3-phosphate (12-methyl-tetradecanoyl, anteiso-C15) + CoA | cytosol | 2.3.1.15 | WP_001021323.1 or (SAG0326_RS119260 and SAG0326_RS112795) | -
ACOAAGPATAI15: anteisopentadecanoyl-1-acylglycerol-3-phosphate O-acyltransferase | 1-anteisopentadecanoyl-sn-glycerol 3-phosphate (12-methyl-tetradecanoyl, anteiso-C15) + fa4coa,Anteiso-C15:0 CoA Anteisopentadecanoyl-CoA => CoA + H+ + 1,2-dianteisopentadecanoyl-sn-glycerol 3-phosphate (12-methyl-tetradecanoyl, anteiso-C15) | cytosol | 2.3.1.51 | SAG0326_RS111935 | -
DASYNAI15: anteisopentadecanoyl-phosphatidate cytidylyltransferase | CTP + H+ + 1,2-dianteisopentadecanoyl-sn-glycerol 3-phosphate (12-methyl-tetradecanoyl, anteiso-C15) => CDP-1,2-dianteisopentadecanoylglycerol (12-methyl-tetradecanoyl, anteiso-C15) + Diphosphate | cytosol | 2.7.7.41 | SAG0326_RS120605 or QOR44_RS09075 [WP_000664686.1] | -
PGSAAI15: anteisopentadecanoyl-CDPdiacylglycerolsn-glycerol-3-phosphate 3-phosphatidyltransferase | CDP-1,2-dianteisopentadecanoylglycerol (12-methyl-tetradecanoyl, anteiso-C15) + Glycerol 3-phosphate => CMP + H+ + Phosphatidylglycerophosphate (12-methyl-tetradecanoyl, anteiso-C15) | cytosol | 2.7.8.5 | SAG0326_RS114605 or WP_000976003.1 | -
PGPPAI15: anteisopentadecanoyl-Phosphatidylglycerophosphate phosphohydrolase | H2O + Phosphatidylglycerophosphate (12-methyl-tetradecanoyl, anteiso-C15) => Phosphatidylglycerol (12-methyl-tetradecanoyl, anteiso-C15) + phosphate | cytosol | 3.1.3.27 | SAG0326_RS117230 | -
G3PATAI17: anteisoheptadecanoyl-glycerol-3-phosphate O-acyltransferase | fa12coa,Anteiso-C17:0 CoA Anteisoheptadecanoyl-CoA + Glycerol 3-phosphate => 1-anteisoheptadecanoyl-sn-glycerol 3-phosphate (14-methyl-hexadecanoyl, anteiso-C17) + CoA | cytosol | 2.3.1.15 | WP_001021323.1 or (SAG0326_RS119260 and SAG0326_RS112795) | -
ACOAAGPATAI17: anteisoheptadecanoyl-1-acylglycerol-3-phosphate O-acyltransferase | 1-anteisoheptadecanoyl-sn-glycerol 3-phosphate (14-methyl-hexadecanoyl, anteiso-C17) + fa12coa,Anteiso-C17:0 CoA Anteisoheptadecanoyl-CoA => CoA + 1,2-dianteisoheptadecanoyl-sn-glycerol 3-phosphate (14-methyl-hexadecanoyl, anteiso-C17) | cytosol | 2.3.1.51 | SAG0326_RS111935 | -
DASYNAI17: anteisoheptadecanoyl-phosphatidate cytidylyltransferase | CTP + H+ + 1,2-dianteisoheptadecanoyl-sn-glycerol 3-phosphate (14-methyl-hexadecanoyl, anteiso-C17) => CDP-1,2-dianteisoheptadecanoylglycerol (14-methyl-hexadecanoyl, anteiso-C17) + Diphosphate | cytosol | 2.7.7.41 | QOR44_RS09075 [WP_000664686.1] or SAG0326_RS120605 | -
PGSAAI17: anteisoheptadecanoyl-CDPdiacylglycerolsn-glycerol-3-phosphate 3-phosphatidyltransferase | CDP-1,2-dianteisoheptadecanoylglycerol (14-methyl-hexadecanoyl, anteiso-C17) + Glycerol 3-phosphate => CMP + H+ + Phosphatidylglycerophosphate (14-methyl-hexadecanoyl, anteiso-C17) | cytosol | 2.7.8.5 | SAG0326_RS114605 or WP_000976003.1 | -
PGPPAI17: anteisoheptadecanoyl-Phosphatidylglycerophosphate phosphohydrolase | H2O + Phosphatidylglycerophosphate (14-methyl-hexadecanoyl, anteiso-C17) => Phosphatidylglycerol (14-methyl-hexadecanoyl, anteiso-C17) + phosphate | cytosol | 3.1.3.27 | SAG0326_RS117230 | -
PSSAAI17: anteisoheptadecanoyl-CDPdiacylglycerol-serine O-phosphatidyltransferase | CDP-1,2-dianteisoheptadecanoylglycerol (14-methyl-hexadecanoyl, anteiso-C17) + L-serine => CMP + H+ + Phosphatidylserine (14-methyl-hexadecanoyl, anteiso-C17) | cytosol | 2.7.8.8 | - | -
PSDAI17: anteisoheptadecanoyl-phosphatidylserine decarboxylase | H+ + Phosphatidylserine (14-methyl-hexadecanoyl, anteiso-C17) => CO2 + Phosphatidylethanolamine (14-methyl-hexadecanoyl, anteiso-C17) | cytosol | 4.1.1.65 | - | -
PAAI17P: anteisoheptadecanoyl-phosphatidic acid phosphatase | H2O + 1,2-dianteisoheptadecanoyl-sn-glycerol 3-phosphate (14-methyl-hexadecanoyl, anteiso-C17) => 1,2-Dianteisoheptadecanoyl-sn-glycerol + phosphate | cytosol | 3.1.3.4 | - | -
AIHDUDPMG: anteisoheptadecanoyl-UDP-glucosyltransferase (monoglucosyl) | 1,2-Dianteisoheptadecanoyl-sn-glycerol + UDPglucose <=> H+ + Monoglucosyl-1,2 dianteisoheptadecanoylglycerol + UDP | cytosol | - | - | -
AIHDUPDG: anteisoheptadecanoyl-UDP-glucosyltransferase (diglucosyl) | Monoglucosyl-1,2 dianteisoheptadecanoylglycerol + UDPglucose <=> Diglucosyl-1,2 dianteisoheptadecanoylglycerol + H+ + UDP | cytosol | - | - | -
IAHDGK: anteisoheptadecanoyl-Diacylglycerol kinase | 1,2-Dianteisoheptadecanoyl-sn-glycerol + ATP => ADP + H+ + 1,2-dianteisoheptadecanoyl-sn-glycerol 3-phosphate (14-methyl-hexadecanoyl, anteiso-C17) | cytosol | 2.7.1.107 | WP_000744293.1 or WP_000833757.1 or WP_000177413.1 or SAG0326_RS116495 | -
G3PATI14: isotetradecanoyl-glycerol-3-phosphate O-acyltransferase | Glycerol 3-phosphate + H+ + fa1coa,Iso-C14:0 CoA Isotetradecanoyl-CoA => 1-isotetradecanoyl-sn-glycerol 3-phosphate (12-methyl-tridecanoyl, iso-C14) + CoA | cytosol | 2.3.1.15 | WP_001021323.1 or (SAG0326_RS112795 and SAG0326_RS119260) | -
ACOAAGPATI14: isotetradecanoyl-1-acylglycerol-3-phosphate O-acyltransferase | 1-isotetradecanoyl-sn-glycerol 3-phosphate (12-methyl-tridecanoyl, iso-C14) + fa1coa,Iso-C14:0 CoA Isotetradecanoyl-CoA => CoA + H+ + 1,2-diisotetradecanoyl-sn-glycerol 3-phosphate (12-methyl-tridecanoyl, iso-C14) | cytosol | 2.3.1.51 | SAG0326_RS111935 | -
DASYNI14: isotetradecanoyl-phosphatidate cytidylyltransferase | CTP + H+ + 1,2-diisotetradecanoyl-sn-glycerol 3-phosphate (12-methyl-tridecanoyl, iso-C14) => CDP-1,2-diisotetradecanoylglycerol (12-methyl-tridecanoyl, iso-C14) + Diphosphate | cytosol | 2.7.7.41 | QOR44_RS09075 [WP_000664686.1] or SAG0326_RS120605 | -
PGSAI14: isotetradecanoyl-CDPdiacylglycerolsn-glycerol-3-phosphate 3-phosphatidyltransferase | CDP-1,2-diisotetradecanoylglycerol (12-methyl-tridecanoyl, iso-C14) + Glycerol 3-phosphate => CMP + H+ + Phosphatidylglycerophosphate (12-methyltridecanoyl, iso-C14) | cytosol | 2.7.8.5 | WP_000976003.1 or SAG0326_RS114605 | -
PGPPI14: isotetradecanoyl-Phosphatidylglycerophosphate phosphohydrolase | H2O + Phosphatidylglycerophosphate (12-methyltridecanoyl, iso-C14) => Phosphatidylglycerol (12-methyltridecanoyl, iso-C14) + phosphate | cytosol | 3.1.3.27 | SAG0326_RS117230 | -
G3PATI15: isopentadecanoyl-glycerol-3-phosphate O-acyltransferase | Glycerol 3-phosphate + H+ + fa3coa,Iso-C15:0 CoA Isopentadecanoyl-CoA => 1-isopentadecanoyl-sn-glycerol 3-phosphate (13-methyl-tetradecanoyl, iso-C15) + CoA | cytosol | 2.3.1.15 | WP_001021323.1 or (SAG0326_RS112795 and SAG0326_RS119260) | -
ACOAAGPATI15: isopentadecanoyl-1-acylglycerol-3-phosphate O-acyltransferase | 1-isopentadecanoyl-sn-glycerol 3-phosphate (13-methyl-tetradecanoyl, iso-C15) + fa3coa,Iso-C15:0 CoA Isopentadecanoyl-CoA => CoA + H+ + 1,2-diisopentadecanoyl-sn-glycerol 3-phosphate (13-methyl-tetradecanoyl, iso-C15) | cytosol | 2.3.1.51 | SAG0326_RS111935 | -
DASYNI15: isopentadecanoyl-phosphatidate cytidylyltransferase | CTP + H+ + 1,2-diisopentadecanoyl-sn-glycerol 3-phosphate (13-methyl-tetradecanoyl, iso-C15) => CDP-1,2-diisopentadecanoylglycerol (13-methyl-tetradecanoyl, iso-C15) + Diphosphate | cytosol | 2.7.7.41 | QOR44_RS09075 [WP_000664686.1] or SAG0326_RS120605 | -
PGSAI15: isopentadecanoyl-CDPdiacylglycerolsn-glycerol-3-phosphate 3-phosphatidyltransferase | CDP-1,2-diisopentadecanoylglycerol (13-methyl-tetradecanoyl, iso-C15) + Glycerol 3-phosphate => CMP + H+ + Phosphatidylglycerophosphate (13-methyltetradecanoyl, iso-C15) | cytosol | 2.7.8.5 | WP_000976003.1 or SAG0326_RS114605 | -
PGPPI15: isopentadecanoyl-Phosphatidylglycerophosphate phosphohydrolase | H2O + Phosphatidylglycerophosphate (13-methyltetradecanoyl, iso-C15) => Phosphatidylglycerol (13-methyltetradecanoyl, iso-C15) + phosphate | cytosol | 3.1.3.27 | SAG0326_RS117230 | -
G3PATI16: isohexadecanoyl-glycerol-3-phosphate O-acyltransferase | Glycerol 3-phosphate + H+ + fa6coa,Iso-C16:0 CoA Isohexadecanoyl-CoA => 1-isohexadecanoyl-sn-glycerol 3-phosphate (14-methyl-pentadecanoyl, iso-C16) + CoA | cytosol | 2.3.1.15 | WP_001021323.1 or (SAG0326_RS119260 and SAG0326_RS112795) | -
ACOAAGPATI16: isohexadecanoyl-1-acylglycerol-3-phosphate O-acyltransferase | 1-isohexadecanoyl-sn-glycerol 3-phosphate (14-methyl-pentadecanoyl, iso-C16) + fa6coa,Iso-C16:0 CoA Isohexadecanoyl-CoA => CoA + H+ + 1,2-diisohexadecanoyl-sn-glycerol 3-phosphate (14-methyl-pentadecanoyl, iso-C16) | cytosol | 2.3.1.51 | SAG0326_RS111935 | -
DASYNI16: isohexadecanoyl-phosphatidate cytidylyltransferase | CTP + H+ + 1,2-diisohexadecanoyl-sn-glycerol 3-phosphate (14-methyl-pentadecanoyl, iso-C16) => CDP-1,2-diisohexadecanoylglycerol (14-methyl-pentadecanoyl, iso-C16) + Diphosphate | cytosol | 2.7.7.41 | QOR44_RS09075 [WP_000664686.1] or SAG0326_RS120605 | -
PGSAI16: isohexadecanoyl-CDPdiacylglycerolsn-glycerol-3-phosphate 3-phosphatidyltransferase | CDP-1,2-diisohexadecanoylglycerol (14-methyl-pentadecanoyl, iso-C16) + Glycerol 3-phosphate => CMP + H+ + Phosphatidylglycerophosphate (14-methylpentadecanoyl, iso-C16) | cytosol | 2.7.8.5 | WP_000976003.1 or SAG0326_RS114605 | -
PGPPI16: isohexadecanoyl-Phosphatidylglycerophosphate phosphohydrolase | H2O + Phosphatidylglycerophosphate (14-methylpentadecanoyl, iso-C16) => Phosphatidylglycerol (14-methylpentadecanoyl, iso-C16) + phosphate | cytosol | 3.1.3.27 | SAG0326_RS117230 | -
G3PATI17: isoheptadecanoyl-glycerol-3-phosphate O-acyltransferase | Glycerol 3-phosphate + fa11coa, Iso-C17:0 CoA Isoheptadecanoyl-CoA => 1-isoheptadecanoyl-sn-glycerol 3-phosphate (15-methyl-hexadecanoyl, iso-C17) + CoA | cytosol | 2.3.1.15 | WP_001021323.1 or (SAG0326_RS112795 and SAG0326_RS119260) | -
ACOAAGPATI17: isoheptadecanoyl-1-acylglycerol-3-phosphate O-acyltransferase | 1-isoheptadecanoyl-sn-glycerol 3-phosphate (15-methyl-hexadecanoyl, iso-C17) + fa11coa, Iso-C17:0 CoA Isoheptadecanoyl-CoA => CoA + 1,2-diisoheptadecanoyl-sn-glycerol 3-phosphate (15-methyl-hexadecanoyl, iso-C17) | cytosol | 2.3.1.51 | SAG0326_RS111935 | -
DASYNI17: isoheptadecanoyl-phosphatidate cytidylyltransferase | CTP + H+ + 1,2-diisoheptadecanoyl-sn-glycerol 3-phosphate (15-methyl-hexadecanoyl, iso-C17) => CDP-1,2-diisoheptadecanoylglycerol (15-methyl-hexadecanoyl, iso-C17) + Diphosphate | cytosol | 2.7.7.41 | QOR44_RS09075 [WP_000664686.1] or SAG0326_RS120605 | -
PGSAI17: isoheptadecanoyl-CDPdiacylglycerolsn-glycerol-3-phosphate 3-phosphatidyltransferase | CDP-1,2-diisoheptadecanoylglycerol (15-methyl-hexadecanoyl, iso-C17) + Glycerol 3-phosphate => CMP + H+ + Phosphatidylglycerophosphate (15-methyl-hexadecanoyl, iso-C17) | cytosol | 2.7.8.5 | WP_000976003.1 or SAG0326_RS114605 | -
PGPPI17: isoheptadecanoyl-Phosphatidylglycerophosphate phosphohydrolase | H2O + Phosphatidylglycerophosphate (15-methyl-hexadecanoyl, iso-C17) => Phosphatidylglycerol (15-methyl-hexadecanoyl, iso-C17) + phosphate | cytosol | 3.1.3.27 | SAG0326_RS117230 | -
PSSAI17: isoheptadecanoyl-CDPdiacylglycerol-serine O-phosphatidyltransferase | CDP-1,2-diisoheptadecanoylglycerol (15-methyl-hexadecanoyl, iso-C17) + L-serine => CMP + H+ + Phosphatidylserine (15-methyl-hexadecanoyl, iso-C17) | cytosol | 2.7.8.8 | - | -
PSDI17: isoheptadecanoyl-phosphatidylserine decarboxylase | H+ + Phosphatidylserine (15-methyl-hexadecanoyl, iso-C17) => CO2 + Phosphatidylethanolamine (15-methyl-hexadecanoyl, iso-C17) | cytosol | 4.1.1.65 | - | -
PAI17P: isoheptadecanoyl-phosphatidic acid phosphatase | H2O + 1,2-diisoheptadecanoyl-sn-glycerol 3-phosphate (15-methyl-hexadecanoyl, iso-C17) => 1,2-Diisoheptadecanoyl-sn-glycerol + phosphate | cytosol | 3.1.3.4 | - | -
IHDGK: isoheptadecanoyl-Diacylglycerol kinase | 1,2-Diisoheptadecanoyl-sn-glycerol + ATP => ADP + H+ + 1,2-diisoheptadecanoyl-sn-glycerol 3-phosphate (15-methyl-hexadecanoyl, iso-C17) | cytosol | 2.7.1.107 | WP_000744293.1 or WP_000177413.1 or WP_000833757.1 or SAG0326_RS116495 | -
G3PCT: glycerol-3-phosphate cytidylyltransferase | CTP + Glycerol 3-phosphate + H+ => CDPglycerol + Diphosphate | cytosol | 2.7.7.39 | - | -
G3PD1: Glycerol-3-Phosphate Dehydrogenase (NAD) | Glycerol 3-phosphate + NAD+ <=> Dihydroxyacetone phosphate + H+ + NADH | cytosol | 1.1.1.94 | SAG0326_RS119825 or SAG0326_RS119825 | -
G3PD2: glycerol-3-phosphate dehydrogenase (NADP) | Glycerol 3-phosphate + NADP+ => Dihydroxyacetone phosphate + H+ + NADPH | cytosol | 1.1.1.94 | SAG0326_RS119825 or SAG0326_RS119825 | -
G3PO: glycerol 3 phosphate oxidase | Glycerol 3-phosphate + O2 => Dihydroxyacetone phosphate + Hydrogen peroxide | cytosol | 1.1.3.21 | glpO [WP_000396084.1] or SAG0326_RS113165 | -
APAT: apolipoprotein N acyl transferase | Acetyl-CoA + H2O + 2,3,4,5-Tetrahydrodipicolinate <=> N Acetyl L 2 amino 6 oxopimelate + CoA | cytosol | 2.3.1.- | 1154917.3.1799.peg | -
CHOLDH: Choline dehydrogenase (NADP) | Choline + NADP+ <=> betaine aldehyde + H+ + NADPH | cytosol | - | QOR44_RS07990 [WP_001200719.1] or SAG0326_RS112950 or SAG0326_RS120955 or SAG0326_RS112955 | -
CHOLK: Choline Kinase | ATP + Choline => ADP + choline phosphate(1-) + H+ | cytosol | 2.7.1.32 | WP_000659719.1 or SAG0326_RS115660 | -
CTPF6PT: CTP:D-fructose-6-phosphate 1-phosphotransferase | CTP + D-Fructose 6-phosphate <=> CDP + D-Fructose 1,6-bisphosphate + H+ | cytosol | - | SAG0326_RS118965 | -
DAGK120: diacylglycerol kinase (n-C12:0) | 1,2-Diacyl-sn-glycerol (didodecanoyl, n-C12:0) + ATP => ADP + H+ + 1,2-didodecanoyl-sn-glycerol 3-phosphate | cytosol | 2.7.1.107 | SAG0326_RS116495 or WP_000744293.1 or WP_000833757.1 or WP_000177413.1 | -
DAGK140: diacylglycerol kinase (n-C14:0) | 1,2-Diacyl-sn-glycerol (ditetradecanoyl, n-C14:0) + ATP => ADP + H+ + 1,2-ditetradecanoyl-sn-glycerol 3-phosphate | cytosol | 2.7.1.107 | WP_000744293.1 or WP_000833757.1 or WP_000177413.1 or SAG0326_RS116495 | -
DAGK141: diacylglycerol kinase (n-C14:1) | 1,2-Diacyl-sn-glycerol (ditetradec-7-enoyl, n-C14:1) + ATP => ADP + H+ + 1,2-ditetradec-7-enoyl-sn-glycerol 3-phosphate | cytosol | 2.7.1.107 | SAG0326_RS116495 or WP_000833757.1 or WP_000177413.1 or WP_000744293.1 | -
DAGK160: diacylglycerol kinase (n-C16:0) | 1,2-Diacyl-sn-glycerol (dihexadecanoyl, n-C16:0) + ATP => ADP + H+ + 1,2-dihexadecanoyl-sn-glycerol 3-phosphate | cytosol | 2.7.1.107 | WP_000744293.1 or WP_000833757.1 or WP_000177413.1 or SAG0326_RS116495 | -
DAGK161: diacylglycerol kinase (n-C16:1) | 1,2-Diacyl-sn-glycerol (dihexadec-9-enoyl, n-C16:1) + ATP => ADP + H+ + 1,2-dihexadec-9-enoyl-sn-glycerol 3-phosphate | cytosol | 2.7.1.107 | WP_000833757.1 or WP_000177413.1 or WP_000744293.1 or SAG0326_RS116495 | -
DAGK181: diacylglycerol kinase (n-C18:1) | 1,2-Diacyl-sn-glycerol (dioctadec-11-enoyl, n-C18:1) + ATP => ADP + H+ + 1,2-dioctadec-11-enoyl-sn-glycerol 3-phosphate | cytosol | 2.7.1.107 | WP_000744293.1 or WP_000177413.1 or WP_000833757.1 or SAG0326_RS116495 | -
EPCTX: Ethanolamine-Phosphate Cytidylyltransferase | (2-Aminoethyl)phosphonate + CTP + H+ => CMP-2-aminoethylphosphonate + Diphosphate | cytosol | 2.7.7.14 | SAG0326_RS116985 | -
IAPDGK: anteisopentadecanoyl-Diacylglycerol kinase | 1,2-Dianteisopentadecanoyl-sn-glycerol + ATP => ADP + H+ + 1,2-dianteisopentadecanoyl-sn-glycerol 3-phosphate (12-methyl-tetradecanoyl, anteiso-C15) | cytosol | 2.7.1.107 | SAG0326_RS116495 or WP_000744293.1 or WP_000833757.1 or WP_000177413.1 | -
IHXDGK: isohexadecanoyl-Diacylglycerol kinase | 1,2-Diisohexadecanoyl-sn-glycerol + ATP => ADP + H+ + 1,2-diisohexadecanoyl-sn-glycerol 3-phosphate (14-methyl-pentadecanoyl, iso-C16) | cytosol | 2.7.1.107 | SAG0326_RS116495 or WP_000744293.1 or WP_000177413.1 or WP_000833757.1 | -
IPDGK: isopentadecanoyl-Diacylglycerol kinase | 1,2-Diisopentadecanoyl-sn-glycerol + ATP => ADP + H+ + 1,2-diisopentadecanoyl-sn-glycerol 3-phosphate (13-methyl-tetradecanoyl, iso-C15) | cytosol | 2.7.1.107 | SAG0326_RS116495 or WP_000744293.1 or WP_000177413.1 or WP_000833757.1 | -
ITDGK: isotetradecanoyl-Diacylglycerol kinase | 1,2-Diisotetradecanoyl-sn-glycerol + ATP => ADP + H+ + 1,2-diisotetradecanoyl-sn-glycerol 3-phosphate (12-methyl-tridecanoyl, iso-C14) | cytosol | 2.7.1.107 | SAG0326_RS116495 or WP_000177413.1 or WP_000833757.1 or WP_000744293.1 | -
LPCHOL23AM: Lysolecithin 2,3-acylmutase | 2-Acyl-Sn-Glycero-3-Phosphocholine <=> lysophosphatidylcholine | cytosol | - | glmM [WP_000521427.1] or SAG0326_RS111420 | -
MEAPCT: CTP:N-methylethanolamine-phosphate cytidylyltransferase | N-methylethanolaminium phosphate(1-) + CTP + H+ <=> CDP-N-methylethanolamine + Diphosphate | cytosol | - | SAG0326_RS116125 or WP_001865311.1 | -
PETHCT: Phosphoethanolamine Cytidyltransferase | CTP + O-phosphonatoethanaminium(1-) + H+ => CDP-ethanolamine(1-) + Diphosphate | cytosol | 2.7.7.14 | SAG0326_RS116985 | -
AGLPET: Alkyl Acylglycerol Phosphoethanolamine Transferase | 1-alkyl 2-acylglycerol + CDP-ethanolamine(1-) + H+ => 1-alkyl 2-acylglycerol 3-phosphoethanolamine + CMP + H2O | cytosol | - | mraY [WP_000480020.1] or SAG0326_RS119910 | -

Genes: SAG0326_RS119525, WP_001045399.1, SAG0326_RS111935, mraY, SAG0326_RS119910, 1154917.3.1799.peg, QOR44_RS07990, SAG0326_RS112950, SAG0326_RS120955, SAG0326_RS112955, WP_000659719.1, SAG0326_RS115660, SAG0326_RS118855, SAG0326_RS118965, SAG0326_RS116495, WP_000744293.1, WP_000833757.1, WP_000177413.1, SAG0326_RS120605, QOR44_RS09075, SAG0326_RS116985, WP_001021323.1, SAG0326_RS119260, SAG0326_RS112795, SAG0326_RS119825, glpO, SAG0326_RS113165, SAG0326_RS120315, QOR44_RS09470, SAG0326_RS120125, QOR44_RS01865, SAG0326_RS113160, WP_000093525.1, glmM, SAG0326_RS111420, SAG0326_RS116125, WP_001865311.1, SAG0326_RS117230, WP_000976003.1, SAG0326_RS114605